AGORA 1.03 Bifidobacterium longum longum JDM301: Fatty acid synthesis
Organism: Bifidobacterium longum longum JDM301
107 reactions and 6 genes.

1. 10-methyl-3-oxo-undecanoyl-ACPNADP+ oxidoreductase (3OAR10M11)
   10-methyl-3-oxo-undecanoyl-ACP + H+ + NADPH <-> 10-methyl-3-hydroxy-undecanoyl-ACP + NADP+  (cytosol)
   Genes: 759350.9.peg.1119

2. 12-methyl-3-oxo-tridecanoyl-ACPNADP+ oxidoreductase (3OAR12M13)
   12-methyl-3-oxo-tridecanoyl-ACP + H+ + NADPH <-> 12-methyl-3-hydroxy-tridecanoyl-ACP + NADP+  (cytosol)
   Genes: 759350.9.peg.1119

3. 14-methyl-3-oxo-pentadecanoyl-ACPNADP+ oxidoreductase (3OAR14M15)
   14-methyl-3-oxo-pentadecanoyl-ACP + H+ + NADPH <-> 14-methyl-3-hydroxy-pentadecanoyl-ACP + NADP+  (cytosol)
   Genes: 759350.9.peg.1119

4. 4-methyl-3-oxo-pentanoyl-ACPNADP+ oxidoreductase (3OAR4M5)
   4-methyl-3-oxo-pentanoyl-ACP + H+ + NADPH <-> 4-methyl-3-hydroxy-pentanoyl-ACP + NADP+  (cytosol)
   Genes: 759350.9.peg.1119

5. 6-methyl-3-oxo-heptanoyl-ACPNADP+ oxidoreductase (3OAR6M7)
   6-methyl-3-oxo-heptanoyl-ACP + H+ + NADPH <-> 6-methyl-3-hydroxy-heptanoyl-ACP + NADP+  (cytosol)
   Genes: 759350.9.peg.1119

6. 8-methyl-3-oxo-nonanoyl-ACPNADP+ oxidoreductase (3OAR8M9)
   8-methyl-3-oxo-nonanoyl-ACP + H+ + NADPH <-> 8-methyl-3-hydroxy-nonanoyl-ACP + NADP+  (cytosol)
   Genes: 759350.9.peg.1119

7. 3-methylbutanoyl-ACPmalonyl-[acyl-carrier-protein] C-acyltransferase (decarboxylating) (3OAS3M4)
   3-methylbutanoyl-ACP,isovaleryl-ACP + H+ + Malonyl-[acyl-carrier protein] -> 5-methyl-3-oxo-hexanoyl-ACP + acyl carrier protein + CO2  (cytosol)

8. 5-methyl-3-oxo-hexanoyl-ACPNADP+ oxidoreductase (3OAR5M6)
   5-methyl-3-oxo-hexanoyl-ACP + H+ + NADPH <-> 5-methyl-3-hydroxy-hexanoyl-ACP + NADP+  (cytosol)
   Genes: 759350.9.peg.1119

9. 5-methyl-3-hydroxy-hexanoyl-ACP hydro-lyase (3HAD5M6)
   5-methyl-3-hydroxy-hexanoyl-ACP -> 5-methyl-trans-hex-2-enoyl-ACP + H2O  (cytosol)

10. 5mthex2eACP[c][e]:nad[c]P+ oxidoreductase (A-specific) (EAR5M6)
   5-methyl-trans-hex-2-enoyl-ACP + H+ + NADPH -> 5-methyl-hexanoyl-ACP + NADP+  (cytosol)

11. 5-methyl-hexanoyl-ACPmalonyl-[acyl-carrier-protein] C-acyltransferase (decarboxylating) (3OAS5M6)
   5-methyl-hexanoyl-ACP + H+ + Malonyl-[acyl-carrier protein] -> 7-methyl-3-oxo-octanoyl-ACP + acyl carrier protein + CO2  (cytosol)

12. 7-methyl-3-oxo-octanoyl-ACPNADP+ oxidoreductase (3OAR7M8)
   7-methyl-3-oxo-octanoyl-ACP + H+ + NADPH <-> 7-methyl-3-hydroxy-octanoyl-ACP + NADP+  (cytosol)
   Genes: 759350.9.peg.1119

13. 7-methyl-3-hydroxy-octanoyl-ACP hydro-lyase (3HAD7M8)
   7-methyl-3-hydroxy-octanoyl-ACP -> 7-methyl-trans-oct-2-enoyl-ACP + H2O  (cytosol)

14. 7-methyl-trans-oct-2-enoyl-ACPNAD+ oxidoreductase (A-specific) (EAR7M8x)
   7-methyl-trans-oct-2-enoyl-ACP + H+ + NADH -> 7-methyl-octanoyl-ACP + NAD+  (cytosol)

15. 7-methyl-octanoyl-ACPmalonyl-[acyl-carrier-protein] C-acyltransferase (decarboxylating) (3OAS7M8)
   7-methyl-octanoyl-ACP + H+ + Malonyl-[acyl-carrier protein] -> 9-methyl-3-oxo-decanoyl-ACP + acyl carrier protein + CO2  (cytosol)

16. 9-methyl-3-oxo-decanoyl-ACPNADP+ oxidoreductase (3OAR9M10)
   9-methyl-3-oxo-decanoyl-ACP + H+ + NADPH <-> 9-methyl-3-hydroxy-decanoyl-ACP + NADP+  (cytosol)
   Genes: 759350.9.peg.1119

17. 9-methyl-3-hydroxy-decanoyl-ACP hydro-lyase (3HAD9M10)
   9-methyl-3-hydroxy-decanoyl-ACP -> 9-methyl-trans-dec-2-enoyl-ACP + H2O  (cytosol)

18. 9-methyl-trans-dec-2-enoyl-ACPNAD+ oxidoreductase (A-specific) (EAR9M10x)
   9-methyl-trans-dec-2-enoyl-ACP + H+ + NADH -> 9-methyl-decanoyl-ACP + NAD+  (cytosol)

19. 9-methyl-decanoyl-ACPmalonyl-[acyl-carrier-protein] C-acyltransferase (decarboxylating) (3OAS9M10)
   9-methyl-decanoyl-ACP + H+ + Malonyl-[acyl-carrier protein] -> 11-methyl-3-oxo-dodecanoyl-ACP + acyl carrier protein + CO2  (cytosol)

20. 11-methyl-3-oxo-dodecanoyl-ACPNADP+ oxidoreductase (3OAR11M12)
   11-methyl-3-oxo-dodecanoyl-ACP + H+ + NADPH <-> 11-methyl-3-hydroxy-dodecanoyl-ACP + NADP+  (cytosol)
   Genes: 759350.9.peg.1119

21. 11-methyl-3-hydroxy-dodecanoyl-ACP hydro-lyase (3HAD11M12)
   11-methyl-3-hydroxy-dodecanoyl-ACP -> 11-methyl-trans-dodec-2-enoyl-ACP + H2O  (cytosol)

22. 11mtddec2eACP[c][e]:nad[c]P+ oxidoreductase (A-specific) (EAR11M12)
   11-methyl-trans-dodec-2-enoyl-ACP + H+ + NADPH -> 11-methyl-dodecanoyl-ACP + NADP+  (cytosol)

23. 11-methyl-dodecanoyl-ACPmalonyl-[acyl-carrier-protein] C-acyltransferase (decarboxylating) (3OAS11M12)
   11-methyl-dodecanoyl-ACP + H+ + Malonyl-[acyl-carrier protein] -> 13-methyl-3-oxo-tetra-decanoyl-ACP + acyl carrier protein + CO2  (cytosol)

24. 13-methyl-3-oxo-tetra-decanoyl-ACPNADP+ oxidoreductase (3OAR13M14)
   13-methyl-3-oxo-tetra-decanoyl-ACP + H+ + NADPH <-> 13-methyl-3-hydroxy-tetra-decanoyl-ACP + NADP+  (cytosol)
   Genes: 759350.9.peg.1119

25. 13-methyl-3-hydroxy-tetra-decanoyl-ACP hydro-lyase (3HAD13M14)
   13-methyl-3-hydroxy-tetra-decanoyl-ACP -> 13-methyl-trans-tetra-dec-2-enoyl-ACP + H2O  (cytosol)

26. 13mtmrs2eACP[c][e]:nad[c]P+ oxidoreductase (A-specific) (EAR13M14)
   13-methyl-trans-tetra-dec-2-enoyl-ACP + H+ + NADPH -> 13-methyl-tetra-decanoyl-ACP + NADP+  (cytosol)

27. 13-methyl-tetra-decanoyl-ACPmalonyl-[acyl-carrier-protein] C-acyltransferase (decarboxylating) (3OAS13M14)
   13-methyl-tetra-decanoyl-ACP + H+ + Malonyl-[acyl-carrier protein] -> 15-methyl-3-oxo-hexa-decanoyl-ACP + acyl carrier protein + CO2  (cytosol)

28. 15-methyl-3-oxo-hexa-decanoyl-ACPNADP+ oxidoreductase (3OAR15M16)
   15-methyl-3-oxo-hexa-decanoyl-ACP + H+ + NADPH <-> 15-methyl-3-hydroxy-hexa-decanoyl-ACP + NADP+  (cytosol)
   Genes: 759350.9.peg.1119

29. 15-methyl-3-hydroxy-hexa-decanoyl-ACP hydro-lyase (3HAD15M16)
   15-methyl-3-hydroxy-hexa-decanoyl-ACP -> 15-methyl-trans-hexa-dec-2-enoyl-ACP + H2O  (cytosol)

30. 15-methyl-trans-hexa-dec-2-enoyl-ACPNAD+ oxidoreductase (A-specific) (EAR15M16x)
   15-methyl-trans-hexa-dec-2-enoyl-ACP + H+ + NADH -> 15-methyl-hexa-decanoyl-ACP + NAD+  (cytosol)

31. acyl-[acyl-carrier-protein] synthetase  (n-C12:0) (AACPS7), EC 6.2.1.
   acyl carrier protein + ATP + laurate -> AMP + Dodecanoyl-ACP (n-C12:0ACP) + Diphosphate  (cytosol)

32. 3-oxoacyl-[acyl-carrier-protein] synthase (n-C14:0) (3OAS140), EC 2.3.1.86
   Dodecanoyl-ACP (n-C12:0ACP) + H+ + Malonyl-[acyl-carrier protein] -> 3-Oxotetradecanoyl-[acyl-carrier protein] + acyl carrier protein + CO2  (cytosol)

33. 3-oxoacyl-[acyl-carrier-protein] reductase (n-C14:0) (3OAR140), EC 1.1.1.100, 2.3.1.-, 2.3.1.85
   3-Oxotetradecanoyl-[acyl-carrier protein] + H+ + NADPH <-> (R)-3-Hydroxytetradecanoyl-[acyl-carrier protein] + NADP+  (cytosol)
   Genes: 759350.9.peg.1119

34. 3-hydroxyacyl-[acyl-carrier-protein] dehydratase (n-C14:0) (3HAD140), EC 2.3.1.-, 2.3.1.85, 2.3.1.86
   (R)-3-Hydroxytetradecanoyl-[acyl-carrier protein] -> H2O + trans-Tetradec-2-enoyl-[acyl-carrier protein]  (cytosol)

35. enoyl-[acyl-carrier-protein] reductase (NADH) (n-C14:0) (EAR140x), EC 2.3.1.-
   H+ + NADH + trans-Tetradec-2-enoyl-[acyl-carrier protein] -> Myristoyl-ACP (n-C14:0ACP) + NAD+  (cytosol)

36. 3-oxoacyl-[acyl-carrier-protein] synthase (n-C16:0) (3OAS160), EC 2.3.1.86
   H+ + Malonyl-[acyl-carrier protein] + Myristoyl-ACP (n-C14:0ACP) -> 3-Oxohexadecanoyl-[acyl-carrier protein] + acyl carrier protein + CO2  (cytosol)

37. 3-oxoacyl-[acyl-carrier-protein] reductase (n-C16:0) (3OAR160), EC 1.1.1.100, 2.3.1.-, 2.3.1.85
   3-Oxohexadecanoyl-[acyl-carrier protein] + H+ + NADPH <-> R-3-hydroxypalmitoyl-[acyl-carrier protein] + NADP+  (cytosol)
   Genes: 759350.9.peg.1119

38. 3-hydroxyacyl-[acyl-carrier-protein] dehydratase (n-C16:0) (3HAD160), EC 2.3.1.-, 2.3.1.85, 2.3.1.86
   R-3-hydroxypalmitoyl-[acyl-carrier protein] -> H2O + trans-Hexadec-2-enoyl-[acyl-carrier protein]  (cytosol)

39. enoyl-[acyl-carrier-protein] reductase (NADH) (n-C16:0) (EAR160x), EC 1.3.1.9
   H+ + NADH + trans-Hexadec-2-enoyl-[acyl-carrier protein] -> NAD+ + Palmitoyl-ACP (n-C16:0ACP)  (cytosol)

40. 3-oxoacyl-[acyl-carrier-protein] synthase (n-C18:0) (3OAS180), EC 2.3.1.41
   H+ + Malonyl-[acyl-carrier protein] + Palmitoyl-ACP (n-C16:0ACP) -> 3-Oxooctadecanoyl-[acyl-carrier protein] + acyl carrier protein + CO2  (cytosol)

41. 3-oxoacyl-[acyl-carrier-protein] reductase (n-C18:0) (3OAR180), EC 1.1.1.100
   3-Oxooctadecanoyl-[acyl-carrier protein] + H+ + NADPH <-> (R)-3-Hydroxyoctadecanoyl-[acyl-carrier protein] + NADP+  (cytosol)
   Genes: 759350.9.peg.1119

42. 3-hydroxyacyl-[acyl-carrier-protein] dehydratase (n-C18:0) (3HAD180), EC 2.3.1.-, 4.2.1.-, 4.2.1.61
   (R)-3-Hydroxyoctadecanoyl-[acyl-carrier protein] -> H2O + trans-octadec-2-enoyl-[acyl-carrier protein]  (cytosol)

43. enoyl-[acyl-carrier-protein] reductase (NADH) (n-C18:0) (EAR180x), EC 1.3.1.9
   H+ + NADH + trans-octadec-2-enoyl-[acyl-carrier protein] -> NAD+ + Octadecanoyl-ACP (n-C18:0ACP)  (cytosol)

44. 4-methyl-3-oxo-hexanoyl-ACPmalonyl-[acyl-carrier-protein] C-acyltransferase (decarboxylating) (3OAS4M3O6)
   2-methylbutanoyl-ACP,2-methylbutyryl-ACP + H+ + Malonyl-[acyl-carrier protein] -> 4-methyl-3-oxo-hexanoyl-ACP + acyl carrier protein + CO2  (cytosol)

45. 4-methyl-3-oxo-hexanoyl-ACPNADP+ oxidoreductase (3OAR4M6)
   4-methyl-3-oxo-hexanoyl-ACP + H+ + NADPH <-> 4-methyl-3-hydroxy-hexanoyl-ACP + NADP+  (cytosol)
   Genes: 759350.9.peg.1119

46. 4-methyl-3-hydroxy-hexanoyl-ACP hydro-lyase (3HAD4M6)
   4-methyl-3-hydroxy-hexanoyl-ACP -> 4-methyl-trans-hex-2-enoyl-ACP + H2O  (cytosol)

47. 4mthex2eACP[c][e]:nad[c]P+ oxidoreductase (A-specific) (EAR4M6)
   4-methyl-trans-hex-2-enoyl-ACP + H+ + NADPH -> 4-methyl-hexanoyl-ACP + NADP+  (cytosol)

48. 4-methyl-hexanoyl-ACPmalonyl-[acyl-carrier-protein] C-acyltransferase (decarboxylating) (3OAS4M6)
   4-methyl-hexanoyl-ACP + H+ + Malonyl-[acyl-carrier protein] -> 6-methyl-3-oxo-octanoyl-ACP + acyl carrier protein + CO2  (cytosol)

49. 6-methyl-3-oxo-octanoyl-ACPNADP+ oxidoreductase (3OAR6M8)
   6-methyl-3-oxo-octanoyl-ACP + H+ + NADPH <-> 6-methyl-3-hydroxy-octanoyl-ACP + NADP+  (cytosol)
   Genes: 759350.9.peg.1119

50. 6-methyl-3-hydroxy-octanoyl-ACP hydro-lyase (3HAD6M8)
   6-methyl-3-hydroxy-octanoyl-ACP -> 6-methyl-trans-oct-2-enoyl-ACP + H2O  (cytosol)

51. 6mtoct2eACP[c][e]:nad[c]P+ oxidoreductase (A-specific) (EAR6M8)
   6-methyl-trans-oct-2-enoyl-ACP + H+ + NADPH -> 6-methyl-octanoyl-ACP + NADP+  (cytosol)

52. 6-methyl-octanoyl-ACPmalonyl-[acyl-carrier-protein] C-acyltransferase (decarboxylating) (3OAS6M8)
   6-methyl-octanoyl-ACP + H+ + Malonyl-[acyl-carrier protein] -> 8-methyl-3-oxo-decanoyl-ACP + acyl carrier protein + CO2  (cytosol)

53. 8-methyl-3-oxo-decanoyl-ACPNADP+ oxidoreductase (3OAR8M10)
   8-methyl-3-oxo-decanoyl-ACP + H+ + NADPH <-> 8-methyl-3-hydroxy-decanoyl-ACP + NADP+  (cytosol)
   Genes: 759350.9.peg.1119

54. 8-methyl-3-hydroxy-decanoyl-ACP hydro-lyase (3HAD8M10)
   8-methyl-3-hydroxy-decanoyl-ACP -> 8-methyl-trans-dec-2-enoyl-ACP + H2O  (cytosol)

55. 8mtdec2eACP[c][e]:nad[c]P+ oxidoreductase (A-specific) (EAR8M10)
   8-methyl-trans-dec-2-enoyl-ACP + H+ + NADPH -> 8-methyl-decanoyl-ACP + NADP+  (cytosol)

56. 8-methyl-decanoyl-ACPmalonyl-[acyl-carrier-protein] C-acyltransferase (decarboxylating) (3OAS8M10)
   8-methyl-decanoyl-ACP + H+ + Malonyl-[acyl-carrier protein] -> 10-methyl-3-oxo-dodecanoyl-ACP + acyl carrier protein + CO2  (cytosol)

57. 10-methyl-3-oxo-dodecanoyl-ACPNADP+ oxidoreductase (3OAR10M12)
   10-methyl-3-oxo-dodecanoyl-ACP + H+ + NADPH <-> 10-methyl-3-hydroxy-dodecanoyl-ACP + NADP+  (cytosol)
   Genes: 759350.9.peg.1119

58. 10-methyl-3-hydroxy-dodecanoyl-ACP hydro-lyase (3HAD10M12)
   10-methyl-3-hydroxy-dodecanoyl-ACP -> 10-methyl-trans-dodec-2-enoyl-ACP + H2O  (cytosol)

59. 10-methyl-trans-dodec-2-enoyl-ACPNAD+ oxidoreductase (A-specific) (EAR10M12x)
   10-methyl-trans-dodec-2-enoyl-ACP + H+ + NADH -> 10-methyl-dodecanoyl-ACP + NAD+  (cytosol)

60. 10-methyl-dodecanoyl-ACPmalonyl-[acyl-carrier-protein] C-acyltransferase (decarboxylating) (3OAS10M12)
   10-methyl-dodecanoyl-ACP + H+ + Malonyl-[acyl-carrier protein] -> 12-methyl-3-oxo-tetra-decanoyl-ACP + acyl carrier protein + CO2  (cytosol)

61. 12-methyl-3-oxo-tetra-decanoyl-ACPNADP+ oxidoreductase (3OAR12M14)
   12-methyl-3-oxo-tetra-decanoyl-ACP + H+ + NADPH <-> 12-methyl-3-hydroxy-tetra-decanoyl-ACP + NADP+  (cytosol)
   Genes: 759350.9.peg.1119

62. 12-methyl-3-hydroxy-tetra-decanoyl-ACP hydro-lyase (3HAD12M14)
   12-methyl-3-hydroxy-tetra-decanoyl-ACP -> 12-methyl-trans-tetra-dec-2-enoyl-ACP + H2O  (cytosol)

63. 12mtmrs2eACP[c][e]:nad[c]P+ oxidoreductase (A-specific) (EAR12M14)
   12-methyl-trans-tetra-dec-2-enoyl-ACP + H+ + NADPH -> 12-methyl-tetra-decanoyl-ACP + NADP+  (cytosol)

64. 12-methyl-tetra-decanoyl-ACPmalonyl-[acyl-carrier-protein] C-acyltransferase (decarboxylating) (3OAS12M14)
   12-methyl-tetra-decanoyl-ACP + H+ + Malonyl-[acyl-carrier protein] -> 14-methyl-3-oxo-hexa-decanoyl-ACP + acyl carrier protein + CO2  (cytosol)

65. 14-methyl-3-oxo-hexa-decanoyl-ACPNADP+ oxidoreductase (3OAR14M16)
   14-methyl-3-oxo-hexa-decanoyl-ACP + H+ + NADPH <-> 14-methyl-3-hydroxy-hexa-decanoyl-ACP + NADP+  (cytosol)
   Genes: 759350.9.peg.1119

66. 14-methyl-3-hydroxy-hexa-decanoyl-ACP hydro-lyase (3HAD14M16)
   14-methyl-3-hydroxy-hexa-decanoyl-ACP -> 14-methyl-trans-hexa-dec-2-enoyl-ACP + H2O  (cytosol)

67. 14mtpalm2eACP[c][e]:nad[c]P+ oxidoreductase (A-specific) (EAR14M16)
   14-methyl-trans-hexa-dec-2-enoyl-ACP + H+ + NADPH -> 14-methyl-hexa-decanoyl-ACP + NADP+  (cytosol)

68. fatty-acid--CoA ligase (tetradecanoate) (FACOAL140)
   ATP + CoA + tetradecanoate (n-C14:0) <-> AMP + Diphosphate + Tetradecanoyl-CoA (n-C14:0CoA)  (cytosol)
   Genes: 759350.9.peg.918 or 759350.9.peg.1605 or 759350.9.peg.1135 or 759350.9.peg.422

69. fatty-acid--CoA ligase (hexadecanoate) (FACOAL160), EC 6.2.1.3
   ATP + CoA + Hexadecanoate (n-C16:0) <-> AMP + Palmitoyl-CoA (n-C16:0CoA) + Diphosphate  (cytosol)
   Genes: 759350.9.peg.918 or 759350.9.peg.1605 or 759350.9.peg.1135 or 759350.9.peg.422

70. Fatty-Acid- Coenzyme A Ligase (Hexadecenoate) (FACOAL161)
   ATP + CoA + Hexadecenoate (n-C16:1) <-> AMP + Hexadecenoyl-CoA (n-C16:1CoA) + Diphosphate  (cytosol)
   Genes: 759350.9.peg.918 or 759350.9.peg.1605 or 759350.9.peg.1135 or 759350.9.peg.422

71. fatty-acid--CoA ligase (octadecanoate) (FACOAL180), EC 6.2.1.3
   ATP + CoA + octadecanoate (n-C18:0) <-> AMP + Diphosphate + Stearoyl-CoA (n-C18:0CoA)  (cytosol)
   Genes: 759350.9.peg.918 or 759350.9.peg.1605 or 759350.9.peg.1135 or 759350.9.peg.422

72. fatty-acid--CoA ligase (octadecenoate) (FACOAL181)
   ATP + CoA + octadecenoate (n-C18:1) <-> AMP + Octadecenoyl-CoA (n-C18:1CoA) + Diphosphate  (cytosol)
   Genes: 759350.9.peg.918 or 759350.9.peg.1605 or 759350.9.peg.1135 or 759350.9.peg.422

73. fatty-acid--CoA ligase (ANTEISO15) (FACOALAI15)
   ATP + CoA + Fatty acid (Anteiso-C15:0) <-> fa4coa,Anteiso-C15:0 CoA Anteisopentadecanoyl-CoA + AMP + Diphosphate  (cytosol)
   Genes: 759350.9.peg.918 or 759350.9.peg.1605 or 759350.9.peg.1135 or 759350.9.peg.422

74. fatty-acid--CoA ligase (ANTEISO17) (FACOALAI17)
   ATP + CoA + Fatty acid (Anteiso-C17:0) <-> fa12coa,Anteiso-C17:0 CoA Anteisoheptadecanoyl-CoA + AMP + Diphosphate  (cytosol)
   Genes: 759350.9.peg.918 or 759350.9.peg.1605 or 759350.9.peg.1135 or 759350.9.peg.422

75. fatty-acid--CoA ligase (ISO14) (FACOALI14)
   ATP + CoA + Fatty acid (Iso-C14:0) <-> AMP + fa1coa,Iso-C14:0 CoA Isotetradecanoyl-CoA + Diphosphate  (cytosol)
   Genes: 759350.9.peg.918 or 759350.9.peg.1605 or 759350.9.peg.1135 or 759350.9.peg.422

76. fatty-acid--CoA ligase (ISO15) (FACOALI15)
   ATP + CoA + Fatty acid (Iso-C15:0) <-> AMP + fa3coa,Iso-C15:0 CoA Isopentadecanoyl-CoA + Diphosphate  (cytosol)
   Genes: 759350.9.peg.918 or 759350.9.peg.1605 or 759350.9.peg.1135 or 759350.9.peg.422

77. fatty-acid--CoA ligase (ISO16) (FACOALI16)
   ATP + CoA + Fatty acid (iso-C16:0) <-> AMP + fa6coa,Iso-C16:0 CoA Isohexadecanoyl-CoA + Diphosphate  (cytosol)
   Genes: 759350.9.peg.918 or 759350.9.peg.1605 or 759350.9.peg.1135 or 759350.9.peg.422

78. fatty-acid--CoA ligase (ISO17) (FACOALI17)
   ATP + CoA + Fatty acid (Iso-C17:0) <-> AMP + fa11coa, Iso-C17:0 CoA Isoheptadecanoyl-CoA + Diphosphate  (cytosol)
   Genes: 759350.9.peg.918 or 759350.9.peg.1605 or 759350.9.peg.1135 or 759350.9.peg.422

79. 3-hydroxyacyl-CoA dehydrogenase (acetoacetyl-CoA) (HACD1), EC 1.1.1.35
   Acetoacetyl-CoA + H+ + NADH <-> (S)-3-hydroxybutanoyl-CoA(4-) + NAD+  (cytosol)
   Genes: 759350.9.peg.1459

80. 3-hydroxyacyl-CoA dehydrogenase (3-oxohexanoyl-CoA) (HACD2), EC 1.1.1.211, 1.1.1.35
   3-Oxohexanoyl-CoA + H+ + NADH <-> (S)-3-Hydroxyhexanoyl-CoA + NAD+  (cytosol)
   Genes: 759350.9.peg.1459

81. 3-hydroxyacyl-CoA dehydrogenase (3-oxooctanoyl-CoA) (HACD3), EC 1.1.1.211, 1.1.1.35
   3-Oxooctanoyl-CoA + H+ + NADH <-> (S)-3-Hydroxyoctanoyl-CoA + NAD+  (cytosol)
   Genes: 759350.9.peg.1459

82. 3-hydroxyacyl-CoA dehydrogenase (3-oxodecanoyl-CoA) (HACD4), EC 1.1.1.211, 1.1.1.35
   3-Oxodecanoyl-CoA + H+ + NADH <-> (S)-3-Hydroxydecanoyl-CoA + NAD+  (cytosol)
   Genes: 759350.9.peg.1459

83. 3-hydroxyacyl-CoA dehydrogenase (3-oxododecanoyl-CoA) (HACD5), EC 1.1.1.211, 1.1.1.35
   3-Oxododecanoyl-CoA + H+ + NADH <-> (S)-3-Hydroxydodecanoyl-CoA + NAD+  (cytosol)
   Genes: 759350.9.peg.1459

84. 3-hydroxyacyl-CoA dehydrogenase (3-oxotetradecanoyl-CoA) (HACD6), EC 1.1.1.211, 1.1.1.35
   3-Oxotetradecanoyl-CoA + H+ + NADH <-> (S)-3-Hydroxytetradecanoyl-CoA + NAD+  (cytosol)
   Genes: 759350.9.peg.1459

85. 3-hydroxyacyl-CoA dehydrogenase (3-oxohexadecanoyl-CoA) (HACD7), EC 1.1.1.211, 1.1.1.35
   3-oxopalmitoyl-CoA(4-) + H+ + NADH <-> (S)-3-Hydroxyhexadecanoyl-CoA + NAD+  (cytosol)
   Genes: 759350.9.peg.1459

86. 3-hydroxyacyl-CoA dehydrogenase (2-Methylacetoacetyl-CoA) (HACD9), EC 1.1.1.178, 1.1.1.35
   (2S,3S)-3-hydroxy-2-methylbutanoyl-CoA(4-) + NAD+ <-> 2-methylacetoacetyl-CoA(4-) + H+ + NADH  (cytosol)
   Genes: 759350.9.peg.1459

87. 3-hydroxyadipyl-CoA dehydrogenase (NADH) (HADPCOADH3), EC 1.1.1.157, 1.1.1.35
   (3S)-3-Hydroxyadipyl-CoA + NAD+ -> H+ + NADH + 3-Oxoadipyl-CoA  (cytosol)
   Genes: 759350.9.peg.1459

88. beta-ketoacyl-ACP synthase (KAS14), EC 2.3.1.-, 2.3.1.179, 2.3.1.180
   Acetyl-ACP + H+ + Malonyl-[acyl-carrier protein] -> acyl carrier protein + Acetoacetyl-ACP + CO2  (cytosol)

89. 3-oxoacyl-[acyl-carrier-protein] reductase (n-C4:0) (3OAR40), EC 1.1.1.100
   Acetoacetyl-ACP + H+ + NADPH <-> (3R)-3-Hydroxyacyl-[acyl-carrier protein] + NADP+  (cytosol)
   Genes: 759350.9.peg.1119

90. 3-hydroxyacyl-[acyl-carrier-protein] dehydratase (n-C4:0) (3HAD40), EC 4.2.1.58
   (3R)-3-Hydroxyacyl-[acyl-carrier protein] -> But-2-enoyl-[acyl-carrier protein] + H2O  (cytosol)

91. enoyl-[acyl-carrier-protein] reductase (NADH) (n-C4:0) (EAR40x), EC 2.3.1.-
   But-2-enoyl-[acyl-carrier protein] + H+ + NADH -> Butyryl-ACP (n-C4:0ACP) + NAD+  (cytosol)

92. 3-oxoacyl-[acyl-carrier-protein] synthase (n-C6:0) (3OAS60), EC 2.3.1.86
   Butyryl-ACP (n-C4:0ACP) + H+ + Malonyl-[acyl-carrier protein] -> 3-Oxohexanoyl-[acyl-carrier protein] + acyl carrier protein + CO2  (cytosol)

93. 3-oxoacyl-[acyl-carrier-protein] reductase (n-C6:0) (3OAR60), EC 1.1.1.100, 2.3.1.-, 2.3.1.85
   3-Oxohexanoyl-[acyl-carrier protein] + H+ + NADPH <-> (R)-3-Hydroxyhexanoyl-[acyl-carrier protein] + NADP+  (cytosol)
   Genes: 759350.9.peg.1119

94. 3-hydroxyacyl-[acyl-carrier-protein] dehydratase (n-C6:0) (3HAD60), EC 2.3.1.-, 2.3.1.85, 2.3.1.86
   (R)-3-Hydroxyhexanoyl-[acyl-carrier protein] -> H2O + trans-Hex-2-enoyl-[acyl-carrier protein]  (cytosol)

95. enoyl-[acyl-carrier-protein] reductase (NADH) (n-C6:0) (EAR60x), EC 2.3.1.-
   H+ + NADH + trans-Hex-2-enoyl-[acyl-carrier protein] -> Hexanoyl-ACP (n-C6:0ACP) + NAD+  (cytosol)

96. 3-oxoacyl-[acyl-carrier-protein] synthase (n-C8:0) (3OAS80), EC 2.3.1.86
   H+ + Hexanoyl-ACP (n-C6:0ACP) + Malonyl-[acyl-carrier protein] -> 3-Oxooctanoyl-[acyl-carrier protein] + acyl carrier protein + CO2  (cytosol)

97. 3-oxoacyl-[acyl-carrier-protein] reductase (n-C8:0) (3OAR80), EC 1.1.1.100, 2.3.1.-, 2.3.1.85
   3-Oxooctanoyl-[acyl-carrier protein] + H+ + NADPH <-> (R)-3-Hydroxyoctanoyl-[acyl-carrier protein] + NADP+  (cytosol)
   Genes: 759350.9.peg.1119

98. 3-hydroxyacyl-[acyl-carrier-protein] dehydratase (n-C8:0) (3HAD80), EC 2.3.1.-, 2.3.1.85, 2.3.1.86
   (R)-3-Hydroxyoctanoyl-[acyl-carrier protein] -> H2O + trans-Oct-2-enoyl-[acyl-carrier protein]  (cytosol)

99. enoyl-[acyl-carrier-protein] reductase (NADH) (n-C8:0) (EAR80x), EC 2.3.1.-
   H+ + NADH + trans-Oct-2-enoyl-[acyl-carrier protein] -> NAD+ + Octanoyl-ACP (n-C8:0ACP)  (cytosol)

100. 3-oxoacyl-[acyl-carrier-protein] synthase (n-C10:0) (3OAS100), EC 2.3.1.86
   H+ + Malonyl-[acyl-carrier protein] + Octanoyl-ACP (n-C8:0ACP) -> 3-Oxodecanoyl-[acyl-carrier protein] + acyl carrier protein + CO2  (cytosol)

101. 3-oxoacyl-[acyl-carrier-protein] reductase (n-C10:0) (3OAR100), EC 1.1.1.100, 2.3.1.-, 2.3.1.85
   3-Oxodecanoyl-[acyl-carrier protein] + H+ + NADPH <-> (R)-3-Hydroxydecanoyl-[acyl-carrier protein] + NADP+  (cytosol)
   Genes: 759350.9.peg.1119

102. 3-hydroxyacyl-[acyl-carrier-protein] dehydratase (n-C10:0) (3HAD100), EC 2.3.1.-, 2.3.1.85, 2.3.1.86
   (R)-3-Hydroxydecanoyl-[acyl-carrier protein] -> H2O + trans-Dec-2-enoyl-[acyl-carrier protein]  (cytosol)

103. enoyl-[acyl-carrier-protein] reductase (NADH) (n-C10:0) (EAR100x), EC 2.3.1.-
   H+ + NADH + trans-Dec-2-enoyl-[acyl-carrier protein] -> Decanoyl-ACP (n-C10:0ACP) + NAD+  (cytosol)

104. 3-oxoacyl-[acyl-carrier-protein] synthase (n-C12:0) (3OAS120), EC 2.3.1.86
   Decanoyl-ACP (n-C10:0ACP) + H+ + Malonyl-[acyl-carrier protein] -> 3-Oxododecanoyl-[acyl-carrier protein] + acyl carrier protein + CO2  (cytosol)

105. 3-oxoacyl-[acyl-carrier-protein] reductase (n-C12:0) (3OAR120), EC 1.1.1.100, 2.3.1.-, 2.3.1.85
   3-Oxododecanoyl-[acyl-carrier protein] + H+ + NADPH <-> (R)-3-Hydroxydodecanoyl-[acyl-carrier protein] + NADP+  (cytosol)
   Genes: 759350.9.peg.1119

106. 3-hydroxyacyl-[acyl-carrier-protein] dehydratase (n-C12:0) (3HAD120), EC 2.3.1.-, 2.3.1.85, 2.3.1.86
   (R)-3-Hydroxydodecanoyl-[acyl-carrier protein] -> H2O + trans-Dodec-2-enoyl-[acyl-carrier protein]  (cytosol)

107. enoyl-[acyl-carrier-protein] reductase (NADH) (n-C12:0) (EAR120x), EC 2.3.1.-
   H+ + NADH + trans-Dodec-2-enoyl-[acyl-carrier protein] -> Dodecanoyl-ACP (n-C12:0ACP) + NAD+  (cytosol)

Genes: 759350.9.peg.1119, 759350.9.peg.918, 759350.9.peg.1605, 759350.9.peg.1135, 759350.9.peg.422, 759350.9.peg.1459